Alanine and aspartate metabolism in Streptococcus agalactiae GB00654
Subsystem of AGORA2 Streptococcus agalactiae GB00654, a genome-scale metabolic model of Streptococcus agalactiae GB00654, version 2.01. It holds 8 reactions and 8 genes.

1. Alanine Racemase, EC 5.1.1.1
   L-alanine ⇌ D-alanine  (cytosol)
   Genes: 1154928.3.676.peg

2. D-alanine--D-alanine ligase (EC 6.3.2.4)
   2 D-alanine + ATP → ADP + D-Alanyl-D-alanine + proton + hydrogenphosphate  (cytosol)

3. N-Acetyl-L-Aspartate Amidohydrolase, EC 3.5.1.15
   N-acetyl-L-aspartate(2-) + Water → Acetate + L-aspartate  (cytosol)
   Genes: SAG0337_RS117540

4. argininosuccinate synthase, reversible, EC 6.3.4.5
   L-aspartate + ATP + L-citrulline ⇌ AMP + N(omega)-(L-Arginino)succinate + proton + Diphosphate  (cytosol)
   Genes: 1154928.3.168_23.peg

5. Argininosuccinate Lyase, EC 4.3.2.1
   N(omega)-(L-Arginino)succinate ⇌ L-arginine + Fumarate  (cytosol)
   Genes: 1154928.3.167_26.peg or 1154928.3.463_25.peg

6. asparagine synthetase, EC 6.3.1.1
   L-aspartate + ATP + Ammonium → AMP + L-asparagine + proton + Diphosphate  (cytosol)
   Genes: 1154928.3.1789.peg

7. L-Asparagine Amidohydrolase / Cyanoamino Acid Metabolism / Nitrogen Metabolism Ec:3.5.1.1 Ec:3.5.1.38
   L-asparagine + Water → L-aspartate + Ammonium  (cytosol)
   Genes: 1154928.3.681_15.peg

8. Aspartate Transaminase, EC 2.6.1.1
   2-Oxoglutarate + L-aspartate ⇌ L-glutamate + Oxaloacetate  (cytosol)
   Genes: 1154928.3.6.peg